A KEGG organism pathway
Organism: Sphingomonas sp. NIBR02145 (Prokaryotes > Bacteria > Alphaproteobacteria > Sphingomonas)
The steps and any description are KEGG's general ones. This genome's genes are matched to them by orthology.
Only part of this genome's gene assignments is listed here.

Reactions:
Homogentisate => 4-Maleylacetoacetate. Homogentisate + Oxygen <=> 4-Maleylacetoacetate (R02519, EC 1.13.11.5). Catalysed by homogentisate 1,2-dioxygenase: hmgA (O3305_05580).
4-Maleylacetoacetate <=> 4-Fumarylacetoacetate (R03181, EC 5.2.1.2). Catalysed by maleylacetoacetate isomerase: maiA (O3305_13950), maiA (O3305_14530).

This pathway is Styrene degradation - Sphingomonas sp. NIBR02145.
KEGG pathway spnb00643
Class: Metabolism > Xenobiotics biodegradation and metabolism
